# Cardiolipin Biosynthesis CL(18:4(6Z,9Z,12Z,15Z)/18:1(9Z)/22:5(7Z,10Z,13Z,16Z,19Z)/22:6(4Z,7Z,10Z,13Z,16Z,19Z)) (SMP0219811)

Organism: Homo sapiens
Category: Metabolite Pathway / Metabolic

## Description
Cardiolipin (CL) is an important component of the inner mitochondrial membrane where it constitutes about 20% of the total lipid composition. It is essential for the optimal function of numerous enzymes that are involved in mitochondrial energy metabolism (Wikipedia). Cardiolipin biosynthesis occurs mainly in the mitochondria, but there also exists an alternative synthesis route for CDP-diacylglycerol that takes place in the endoplasmic reticulum. This second route may supplement this pathway. All membrane-localized enzymes are coloured dark green in the image. First, dihydroxyacetone phosphate (or glycerone phosphate) from glycolysis is used by the cytosolic enzyme glycerol-3-phosphate dehydrogenase [NAD(+)] to synthesize sn-glycerol 3-phosphate. Second, the mitochondrial outer membrane enzyme glycerol-3-phosphate acyltransferase esterifies an acyl-group to the sn-1 position of sn-glycerol 3-phosphate to form 1-acyl-sn-glycerol 3-phosphate (lysophosphatidic acid or LPA). Third, the enzyme 1-acyl-sn-glycerol-3-phosphate acyltransferase converts LPA into phosphatidic acid (PA or 1,2-diacyl-sn-glycerol 3-phosphate) by esterifying an acyl-group to the sn-2 position of the glycerol backbone. PA is then transferred to the inner mitochondrial membrane to continue cardiolipin synthesis. Fourth, magnesium-dependent phosphatidate cytidylyltransferase catalyzes the conversion of PA into CDP-diacylglycerol. Fifth, CDP-diacylglycerol--glycerol-3-phosphate 3-phosphatidyltransferase synthesizes phosphatidylglycerophosphate (PGP). Sixth, phosphatidylglycerophosphatase and protein-tyrosine phosphatase dephosphorylates PGP to form phosphatidylglycerol (PG). Last, cardiolipin synthase catalyzes the synthesis of cardiolipin by transferring a phosphatidyl group from a second CDP-diacylglycerol to PG. It requires a divalent metal cation cofactor.

## Reactions among these elements
1. Dihydroxyacetone phosphate + NADH => Glycerol 3-phosphate + NAD; catalyst: Glycerol-3-phosphate dehydrogenase [NAD(+)], cytoplasmic (GPD1)
2. Stearidonoyl-CoA + Glycerol 3-phosphate => Coenzyme A + LysoPA(18:4(6Z,9Z,12Z,15Z)/0:0); catalyst: Glycerol-3-phosphate acyltransferase (GPAM)

## Proteins
Glycerol-3-phosphate dehydrogenase [NAD(+)], cytoplasmic (GPD1, P21695); 1-Acyl-sn-glycerol-3-phosphate acyltransferase epsilon (AGPAT5, Q9NUQ2); Phosphatidate cytidylyltransferase 2 (CDS2, O95674); CDP-diacylglycerol--glycerol-3-phosphate 3-phosphatidyltransferase, mitochondrial (PGS1, Q32NB8); Phosphatidylglycerophosphatase and protein-tyrosine phosphatase 1 (PTPMT1, Q8WUK0); Cardiolipin synthase (CRLS1, Q9UJA2); Glycerol-3-phosphate acyltransferase

## Genes in the diagram
GPAM

## Metabolites
CDP-DG(22:5(7Z,10Z,13Z,16Z,19Z)/22:6(4Z,7Z,10Z,13Z,16Z,19Z)); Coenzyme A; Cytidine monophosphate; Cytidine triphosphate; Dihydroxyacetone phosphate; Glycerol 3-phosphate; Hydrogen Ion; LysoPA(18:4(6Z,9Z,12Z,15Z)/0:0); NAD; NADH; Oleoyl-CoA; PA(18:4(6Z,9Z,12Z,15Z)/18:1(9Z)); PG(16:0/16:0); Phosphate; Pyrophosphate; Stearidonoyl-CoA; Water

## References
PMID 16678169, PMID 21173190, PMID 22409430, PMID 18238778, PMID 24549054, PMID 7772607, PMID 14702039, PMID 17974005